Vitamin A metabolism in Homo sapiens
Subsystem of Generic genome-scale metabolic model of Homo sapiens (QuantitativeBiology/ai-hackathon-humangem), a genome-scale metabolic model of Homo sapiens. It holds 10 reactions and 7 genes.

1. Lecithin Retinol Acyltransferase (MAR01501), EC 2.3.1.135
   PC-LD pool + retinol => 2-lysolecithin pool + retinyl-ester  (cytosol)
   Genes: LRAT
   Evidence: PMID 14596594, 1503811, 15474300
   MetaNetX MNXR101235

2. Lecithin Retinol Acyltransferase (11-Cis) (MAR01506), EC 1.14.14.1
   11-cis-retinol + PC-LD pool => 2-lysolecithin pool + retinyl-ester  (cytosol)
   Evidence: PMID 1503811
   MetaNetX MNXR101236

3. Lecithin Retinol Acyltransferase (9-Cis) (MAR01507), EC 5.4.99.7
   9-cis-retinol + PC-LD pool => 2-lysolecithin pool + fatty acid 9-cis-retinol  (cytosol)
   Evidence: PMID 1503811
   MetaNetX MNXR101238

4. Retinol Dehydrogenase (9-Cis, NADPH) (MAR01690), EC 1.1.1.105
   9-cis-retinol + NADP+ => 9-cis-retinal + H+ + NADPH  (cytosol)
   Genes: RDH11 or RDH8 or RDH12 or RDH13 or RDH14
   Evidence: PMID 12226107, 12372410, 12435598, 1503811, 15258582, 15322982
   Rhea 54917, 54916; KEGG R08383; MetaNetX MNXR103442

5. glutathione transferase (9-cis-retinal) (MAR02993), EC 2.5.1.18
   9-cis-retinal + H+ + NADPH + O2 => 4-OH-retinal + H2O + NADP+  (cytosol)
   Evidence: PMID 9647871
   MetaNetX MNXR103569

6. glutathione transferase (11-cis-retinal) (MAR02960), EC 2.5.1.18
   11-cis-retinal + H+ + NADPH + O2 => 4-OH-9-cis-retinal + H2O + NADP+  (cytosol)
   Evidence: PMID 9647871
   MetaNetX MNXR103567

7. Glucuronosyltransferase (MAR03031), EC 2.4.1.17
   UDP-glucuronate + Rac-5,6-Epoxy-Retinoate => rac-5,6-epoxy-retinoyl-beta-D-glucuronide + UDP  (cytosol)
   Genes: UGT1A1
   Evidence: PMID 10702251
   MetaNetX MNXR103625

8. prostaglandin-endoperoxide synthase (Vitamin A2) (MAR03036), EC 1.14.99.1
   H2O + 2 NAD+ + Vitamin A2 <=> 3 H+ + 2 NADH + All-Trans-3,4-Didehydroretinoate  (cytosol)
   Evidence: PMID 9647871
   MetaNetX MNXR103629

9. catechol O-methyltransferase (13,14-Epoxy-Retinol) (MAR03041), EC 2.1.1.6
   13,14-Epoxy-Retinol <=> 14-Hydroxy-4,14-Retro-Retinol  (cytosol)
   Evidence: PMID 9647871
   MetaNetX MNXR103640

10. 13,14-Epoxy-Retinol hydrolysis (MAR03131)
   H2O + 13,14-Epoxy-Retinol <=> 13,14-Dihydroxy-Retinol  (cytosol)
   Evidence: PMID 7642543
   MetaNetX MNXR103679

Genes: LRAT, RDH11, RDH8, RDH12, RDH13, RDH14, UGT1A1